EMBL GEMs Staphylococcus xylosus HKUOPL8: Alanine and Aspartate Metabolism
Organism: Staphylococcus xylosus HKUOPL8
5 reactions and 6 genes.
The model file names no subsystems; reactions are grouped by the subsystem or pathway that their identifiers have in BiGG, VMH, KEGG or MetaCyc, so a group may be only a fragment of its pathway.

1. Alanine racemase, EC 5.1.1.1
   L-Alanine <-> D-Alanine  (cytosol)
   Genes: DYA11_RS07345 or WP_029377957.1

2. L-alanine transaminase, EC 2.6.1.2
   2-Oxoglutarate + L-Alanine <-> L-Glutamate + Pyruvate  (cytosol)
   Genes: DYA11_RS10535

3. Aspartate transaminase, EC 2.6.1.1
   2-Oxoglutarate + L-Aspartate <-> L-Glutamate + Oxaloacetate  (cytosol)
   Genes: DYA11_RS04650

4. L-asparaginase, EC 3.5.1.38
   L-Asparagine + H2O -> L-Aspartate + Ammonium  (cytosol)
   Genes: DYA11_RS06930

5. Asparagine synthase (glutamine-hydrolysing), EC 6.3.5.4
   L-Aspartate + ATP + L-Glutamine + H2O -> AMP + L-Asparagine + L-Glutamate + H+ + Diphosphate  (cytosol)
   Genes: purF

Genes: DYA11_RS07345, WP_029377957.1, DYA11_RS10535, DYA11_RS06930, purF, DYA11_RS04650